A KEGG organism pathway
Organism: Francisella philomiragia subsp. philomiragia ATCC 25017 (Prokaryotes > Bacteria > other Gammaproteobacteria > Francisella) (part 6 of 6)
Genes are placed on KEGG's reference pathway by orthology. The organism may not use every step.

Other genes on the map
Fphi_1708: Serine-type D-Ala-D-Ala carboxypeptidase [K07258; EC 3.4.16.4]
Fphi_1700: Serine-type D-Ala-D-Ala carboxypeptidase [K07259; EC 3.4.16.4, 3.4.21.-]
Fphi_1633: D-alanyl-D-alanine carboxypeptidase [K07260; EC 3.4.17.14]

Name of this pathway: Metabolic pathways - Francisella philomiragia subsp. philomiragia ATCC 25017
KEGG pathway fph01100

Modules complete in this genome
Valine/isoleucine biosynthesis, pyruvate => valine / 2-oxobutanoate => isoleucine (M00019)
Serine biosynthesis, glycerate-3P => serine (M00020)
Cysteine biosynthesis, serine => cysteine (M00021)
Shikimate pathway, phosphoenolpyruvate + erythrose-4P => chorismate (M00022)
Tryptophan biosynthesis, chorismate => tryptophan (M00023)
Histidine biosynthesis, PRPP => histidine (M00026)
De novo purine biosynthesis, PRPP + glutamine => IMP (M00048)
Adenine ribonucleotide biosynthesis, IMP => ADP,ATP (M00049)
Guanine ribonucleotide biosynthesis, IMP => GDP,GTP (M00050)
Pyrimidine ribonucleotide biosynthesis, UMP => UDP/UTP,CDP/CTP (M00052)
Deoxyribonucleotide biosynthesis, ADP/GDP/CDP/UDP => dATP/dGTP/dCTP/dUTP (M00053)
beta-Oxidation, acyl-CoA synthesis (M00086)
CMP-KDO biosynthesis, ribulose-5P => CMP-KDO (M00063)
NADH:quinone oxidoreductase, prokaryotes (M00144)
Succinate dehydrogenase, prokaryotes (M00149)
Citrate cycle, first carbon oxidation, oxaloacetate => 2-oxoglutarate (M00010)
Citrate cycle, second carbon oxidation, 2-oxoglutarate => oxaloacetate (M00011)
Glycolysis, core module involving three-carbon compounds (M00002)
Gluconeogenesis, oxaloacetate => fructose-6P (M00003)
PRPP biosynthesis, ribose-5P => PRPP (M00005)
Glutathione biosynthesis, glutamate => glutathione (M00118)
Pentose phosphate pathway, non-oxidative phase, fructose-6P => ribose-5P (M00007)
Citrate cycle (TCA cycle, Krebs cycle) (M00009)
Proline biosynthesis, glutamate => proline (M00015)
Threonine biosynthesis, aspartate => homoserine => threonine (M00018)
Coenzyme A biosynthesis, pantothenate => CoA (M00120)
Biotin biosynthesis, pimeloyl-ACP/CoA => biotin (M00123)
UDP-Glc biosynthesis, Glc => UDP-Glc (M00549)
Glycine cleavage system (M00621)
Galactose degradation, Leloir pathway, galactose => alpha-D-glucose-1P (M00632)
UDP-Gal biosynthesis, Gal => UDP-Gal (M00554)
Pimeloyl-ACP biosynthesis, BioC-BioH pathway, malonyl-ACP => pimeloyl-ACP (M00572)
F-type ATPase, prokaryotes and chloroplasts (M00157)
Phosphate acetyltransferase-acetate kinase pathway, acetyl-CoA => acetate (M00579)
Leucine biosynthesis, 2-oxoisovalerate => 2-oxoisocaproate (M00432)
Fatty acid biosynthesis, initiation (M00082)
Fatty acid biosynthesis, elongation (M00083)
CAM (Crassulacean acid metabolism), dark (M00168)
Pyruvate oxidation, pyruvate => acetyl-CoA (M00307)
Phosphatidylethanolamine (PE) biosynthesis, PA => PS => PE (M00093)
Arginine biosynthesis, ornithine => arginine (M00844)
Glycogen degradation, glycogen => glucose-6P (M00855)
dTDP-L-Rha biosynthesis, Glc-1P => dTDP-L-Rha (M00793)
Glycogen biosynthesis, glucose-1P => glycogen/starch (M00854)
Lipoic acid biosynthesis, plants and bacteria, octanoyl-ACP => dihydrolipoyl-E2/H (M00881)
Pyrimidine deoxyribonucleotide biosynthesis, UDP => dTTP (M00938)
Proline degradation, proline => glutamate (M00970)
UDP-GlcNAc biosynthesis, prokaryotes, Fru-6P => UDP-GlcNAc (M00909)
Pyridoxal phosphate biosynthesis, R5P + glyceraldehyde-3P + glutamine => pyridoxal-P (M00916)
UDP-MurNAc biosynthesis, Fru-6P => UDP-MurNAc (M00995)
GDP-L-Fuc biosynthesis, GDP-Man => GDP-L-Fuc (M01016)
GDP-Man biosynthesis, Fru-6P => GDP-Man (M01000)

Related pathways
Glycolysis / Gluconeogenesis; Citrate cycle (TCA cycle); Pentose phosphate pathway; Pentose and glucuronate interconversions; Fructose and mannose metabolism; Galactose metabolism; Fatty acid biosynthesis; Fatty acid degradation; Secondary bile acid biosynthesis; Ubiquinone and other terpenoid-quinone biosynthesis; Oxidative phosphorylation; Arginine biosynthesis; Purine metabolism; Pyrimidine metabolism; Alanine, aspartate and glutamate metabolism; Glycine, serine and threonine metabolism; Monobactam biosynthesis; Cysteine and methionine metabolism; Valine, leucine and isoleucine degradation; Valine, leucine and isoleucine biosynthesis; Lysine biosynthesis; Lysine degradation; Arginine and proline metabolism; Carbapenem biosynthesis; Histidine metabolism; Tyrosine metabolism; Phenylalanine metabolism; Benzoate degradation; Tryptophan metabolism; Phenylalanine, tyrosine and tryptophan biosynthesis; Novobiocin biosynthesis; beta-Alanine metabolism; Taurine and hypotaurine metabolism; Selenocompound metabolism; Cyanoamino acid metabolism; D-Amino acid metabolism; Glutathione metabolism; Starch and sucrose metabolism; Other glycan degradation; Amino sugar and nucleotide sugar metabolism; Streptomycin biosynthesis; Polyketide sugar unit biosynthesis; Acarbose and validamycin biosynthesis; Lipopolysaccharide biosynthesis; O-Antigen nucleotide sugar biosynthesis; Exopolysaccharide biosynthesis; Peptidoglycan biosynthesis; Teichoic acid biosynthesis; Glycerolipid metabolism; Inositol phosphate metabolism; Glycerophospholipid metabolism; alpha-Linolenic acid metabolism; Sphingolipid metabolism; Pyruvate metabolism; Chloroalkane and chloroalkene degradation; Naphthalene degradation; Glyoxylate and dicarboxylate metabolism; Nitrotoluene degradation; Propanoate metabolism; Butanoate metabolism; C5-Branched dibasic acid metabolism; One carbon pool by folate; Methane metabolism; Carbon fixation by Calvin cycle; Other carbon fixation pathways; Thiamine metabolism; Riboflavin metabolism; Vitamin B6 metabolism; Nicotinate and nicotinamide metabolism; Pantothenate and CoA biosynthesis; Biotin metabolism; Lipoic acid metabolism; Folate biosynthesis; Porphyrin metabolism; Terpenoid backbone biosynthesis; Pinene, camphor and geraniol degradation; Nitrogen metabolism; Sulfur metabolism; Steroid degradation; Biosynthesis of various plant secondary metabolites; Biosynthesis of unsaturated fatty acids
